Oxidative phosphorylation in Saccharomyces cerevisiae S288C
Subsystem of ecModel_batch (SysBioChalmers/workshops), a genome-scale metabolic model of Saccharomyces cerevisiae S288C. It holds 30 reactions and 82 genes.

1. ATP synthase (arm) (arm_r_0226)
   ADP [mitochondrion] + 3 H+ [cytoplasm] + phosphate [mitochondrion] -> pmet_r_0226 [mitochondrion]
   Genes: (ATP8 [Q0080] and ATP6 [Q0085] and OLI1 [Q0130] and ATP1 [YBL099W] and ATP3 [YBR039W] and ATP16 [YDL004W] and ATP5 [YDR298C] and TIM11 [YDR322C-A] and ATP17 [YDR377W] and ATP2 [YJR121W] and ATP7 [YKL016C] and ATP14 [YLR295C] and ATP18 [YML081C-A] and ATP4 [YPL078C] and ATP15 [YPL271W]) or (ATP8 [Q0080] and ATP6 [Q0085] and OLI1 [Q0130] and ATP1 [YBL099W] and ATP3 [YBR039W] and ATP16 [YDL004W] and ATP5 [YDR298C] and ATP17 [YDR377W] and ATP2 [YJR121W] and ATP7 [YKL016C] and ATP14 [YLR295C] and ATP18 [YML081C-A] and ATP4 [YPL078C] and ATP15 [YPL271W] and ATP20 [YPR020W]) or (ATP8 [Q0080] and ATP6 [Q0085] and OLI1 [Q0130] and ATP1 [YBL099W] and ATP3 [YBR039W] and ATP16 [YDL004W] and ATP5 [YDR298C] and TIM11 [YDR322C-A] and ATP17 [YDR377W] and ATP2 [YJR121W] and ATP7 [YKL016C] and ATP14 [YLR295C] and ATP18 [YML081C-A] and ATP4 [YPL078C] and ATP15 [YPL271W] and ATP12 [YJL180C] and ATP10 [YLR393W] and ATP11 [YNL315C] and ATP19 [YOL077W-A] and VMA9 [YCL005W-A])

2. ATP synthase (No1) (r_0226No1)
   pmet_r_0226 [mitochondrion] + 7.12251e-07 prot_P00830 [cytoplasm] + 2.3148e-06 prot_P00854 [cytoplasm] + 2.3148e-06 prot_P00856 [cytoplasm] + 2.3148e-06 prot_P05626 [cytoplasm] + 7.12251e-07 prot_P07251 [cytoplasm] + 2.3148e-06 prot_P09457 [cytoplasm] + 2.3148e-06 prot_P21306 [cytoplasm] + 2.3148e-06 prot_P30902 [cytoplasm] + 2.3148e-06 prot_P38077 [cytoplasm] + 2.3148e-05 prot_P61829 [cytoplasm] + 2.3148e-06 prot_P81449 [cytoplasm] + 2.3148e-06 prot_P81450 [cytoplasm] + 2.3148e-06 prot_Q06405 [cytoplasm] + 2.3148e-06 prot_Q12165 [cytoplasm] + 2.3148e-06 prot_Q12349 [cytoplasm] + 2.3148e-06 prot_Q12233 [cytoplasm] + 2.3148e-06 prot_P81451 [cytoplasm] -> ATP [mitochondrion] + 2 H+ [mitochondrion] + H2O [mitochondrion]
   Genes: ATP8 [Q0080] and ATP6 [Q0085] and OLI1 [Q0130] and ATP1 [YBL099W] and ATP3 [YBR039W] and ATP16 [YDL004W] and ATP5 [YDR298C] and TIM11 [YDR322C-A] and ATP17 [YDR377W] and ATP2 [YJR121W] and ATP7 [YKL016C] and ATP14 [YLR295C] and ATP18 [YML081C-A] and ATP4 [YPL078C] and ATP15 [YPL271W]

3. ATP synthase (No2) (r_0226No2)
   pmet_r_0226 [mitochondrion] + 6.9444e-06 prot_P00830 [cytoplasm] + 2.3148e-06 prot_P00854 [cytoplasm] + 2.3148e-06 prot_P00856 [cytoplasm] + 2.3148e-06 prot_P05626 [cytoplasm] + 6.9444e-06 prot_P07251 [cytoplasm] + 2.3148e-06 prot_P09457 [cytoplasm] + 2.3148e-06 prot_P21306 [cytoplasm] + 2.3148e-06 prot_P30902 [cytoplasm] + 2.3148e-06 prot_P38077 [cytoplasm] + 2.3148e-05 prot_P61829 [cytoplasm] + 2.3148e-06 prot_P81449 [cytoplasm] + 2.3148e-06 prot_P81450 [cytoplasm] + 2.3148e-06 prot_Q06405 [cytoplasm] + 2.3148e-06 prot_Q12165 [cytoplasm] + 2.3148e-06 prot_Q12349 [cytoplasm] + 2.3148e-06 prot_Q12233 [cytoplasm] + 2.3148e-06 prot_P81451 [cytoplasm] -> ATP [mitochondrion] + 2 H+ [mitochondrion] + H2O [mitochondrion]
   Genes: ATP8 [Q0080] and ATP6 [Q0085] and OLI1 [Q0130] and ATP1 [YBL099W] and ATP3 [YBR039W] and ATP16 [YDL004W] and ATP5 [YDR298C] and ATP17 [YDR377W] and ATP2 [YJR121W] and ATP7 [YKL016C] and ATP14 [YLR295C] and ATP18 [YML081C-A] and ATP4 [YPL078C] and ATP15 [YPL271W] and ATP20 [YPR020W]

4. ATPase, cytosolic (arm) (arm_r_0227)
   ATP + H2O -> pmet_r_0227  (cytoplasm)
   Genes: (PMP1 [YCR024C-A] and PMP2 [YEL017C-A] and PMA1 [YGL008C]) or (PMP1 [YCR024C-A] and PMP2 [YEL017C-A] and PMA2 [YPL036W]) or YND1 [YER005W]

5. ATPase, cytosolic (No1) (r_0227No1)
   pmet_r_0227 [cytoplasm] + 9.2593e-05 prot_P05030 [cytoplasm] + 9.2593e-05 prot_P32903 [cytoplasm] + 9.2593e-05 prot_P40975 [cytoplasm] -> ADP [cytoplasm] + H+ [extracellular] + phosphate [cytoplasm]
   Genes: PMP1 [YCR024C-A] and PMP2 [YEL017C-A] and PMA1 [YGL008C]

6. ATPase, cytosolic (No2) (r_0227No2)
   pmet_r_0227 [cytoplasm] + 9.2593e-05 prot_P32903 [cytoplasm] + 9.2593e-05 prot_P40975 [cytoplasm] + 9.2593e-05 prot_P19657 [cytoplasm] -> ADP [cytoplasm] + H+ [extracellular] + phosphate [cytoplasm]
   Genes: PMP1 [YCR024C-A] and PMP2 [YEL017C-A] and PMA2 [YPL036W]

7. Heme O synthase (No1) (r_0531No1)
   farnesyl diphosphate [mitochondrion] + ferroheme b [mitochondrion] + H2O [mitochondrion] + 8.4175e-05 prot_P21592 [cytoplasm] -> diphosphate [mitochondrion] + heme o [mitochondrion]
   Genes: COX10 [YPL172C]

8. inorganic diphosphatase (No1) (r_0568No1)
   diphosphate + H2O + 1.0684e-06 prot_P00817 -> H+ + 2 phosphate  (cytoplasm)
   Genes: IPP1 [YBR011C]

9. inorganic diphosphatase (No1) (r_0569No1)
   diphosphate [mitochondrion] + H2O [mitochondrion] + 1.0684e-06 prot_P28239 [cytoplasm] -> H+ [mitochondrion] + 2 phosphate [mitochondrion]
   Genes: PPA2 [YMR267W]

10. V-ATPase, Golgi (No1) (r_1085No1)
   ATP [cytoplasm] + H+ [cytoplasm] + H2O [cytoplasm] + 7.1225e-07 prot_P16140 [cytoplasm] + 7.1225e-07 prot_P17255 [cytoplasm] + 7.1225e-07 prot_P22203 [cytoplasm] + 7.1225e-07 prot_P23968 [cytoplasm] + 7.1225e-07 prot_P25515 [cytoplasm] + 7.1225e-07 prot_P31412 [cytoplasm] + 7.1225e-07 prot_P32366 [cytoplasm] + 7.1225e-07 prot_P32610 [cytoplasm] + 7.1225e-07 prot_P32842 [cytoplasm] + 7.1225e-07 prot_P37296 [cytoplasm] + 7.1225e-07 prot_P39111 [cytoplasm] + 7.1225e-07 prot_P41807 [cytoplasm] + 7.1225e-07 prot_P48836 [cytoplasm] -> ADP [cytoplasm] + 2 H+ [Golgi] + phosphate [cytoplasm]
   Genes: VMA2 [YBR127C] and VMA1 [YDL185W] and VMA3 [YEL027W] and VMA8 [YEL051W] and VMA7 [YGR020C] and VMA16 [YHR026W] and VMA10 [YHR039C-A] and VMA5 [YKL080W] and VMA6 [YLR447C] and STV1 [YMR054W] and VMA4 [YOR332W] and VMA11 [YPL234C] and VMA13 [YPR036W]

11. V-ATPase, vacuole (No1) (r_1086No1)
   ATP [cytoplasm] + H+ [cytoplasm] + H2O [cytoplasm] + 7.1225e-07 prot_P16140 [cytoplasm] + 7.1225e-07 prot_P17255 [cytoplasm] + 7.1225e-07 prot_P22203 [cytoplasm] + 7.1225e-07 prot_P23968 [cytoplasm] + 7.1225e-07 prot_P25515 [cytoplasm] + 7.1225e-07 prot_P31412 [cytoplasm] + 7.1225e-07 prot_P32366 [cytoplasm] + 7.1225e-07 prot_P32610 [cytoplasm] + 7.1225e-07 prot_P32842 [cytoplasm] + 7.1225e-07 prot_P39111 [cytoplasm] + 7.1225e-07 prot_P41807 [cytoplasm] + 7.1225e-07 prot_P48836 [cytoplasm] + 7.1225e-07 prot_P32563 [cytoplasm] -> ADP [cytoplasm] + 2 H+ [vacuole] + phosphate [cytoplasm]
   Genes: VMA2 [YBR127C] and VMA1 [YDL185W] and VMA3 [YEL027W] and VMA8 [YEL051W] and VMA7 [YGR020C] and VMA16 [YHR026W] and VMA10 [YHR039C-A] and VMA5 [YKL080W] and VMA6 [YLR447C] and VPH1 [YOR270C] and VMA4 [YOR332W] and VMA11 [YPL234C] and VMA13 [YPR036W]

12. acetyl-CoA ACP transacylase (r_0099)
   acetyl-CoA + ACP1 -> acetyl-ACP + CoA  (mitochondrion)
   Genes: ACP1 [YKL192C]

13. acetyl-CoA ACP transacylase (reversible) (r_0099_REV)
   acetyl-ACP + CoA -> acetyl-CoA + ACP1  (mitochondrion)
   Genes: ACP1 [YKL192C]

14. malonyl-CoA-ACP transacylase (No1) (r_0721No1)
   malonyl-CoA [mitochondrion] + ACP1 [mitochondrion] + 2.7778e-06 prot_P32463 [cytoplasm] + 2.7778e-06 prot_Q12283 [cytoplasm] -> carboxyacetyl-ACP [mitochondrion] + CoA [mitochondrion]
   Genes: ACP1 [YKL192C] and MCT1 [YOR221C]

15. B-ketoacyl-ACP synthase (acetoacetyl-ACP) (No1) (r_2142No1)
   acetyl-ACP [mitochondrion] + carboxyacetyl-ACP [mitochondrion] + H+ [mitochondrion] + 5.0413e-07 prot_P32463 [cytoplasm] + 5.0413e-07 prot_P39525 [cytoplasm] -> CO2 [mitochondrion] + ACP1 [mitochondrion] + acetoacetyl-ACP [mitochondrion]
   Genes: CEM1 [YER061C] and ACP1 [YKL192C]

16. B-ketoacyl-ACP synthase (3-oxo-hexanoyl-ACP) (No1) (r_2143No1)
   carboxyacetyl-ACP [mitochondrion] + H+ [mitochondrion] + butanoyl-ACP [mitochondrion] + 5.0413e-07 prot_P32463 [cytoplasm] + 5.0413e-07 prot_P39525 [cytoplasm] -> CO2 [mitochondrion] + ACP1 [mitochondrion] + 3-oxo-hexanoyl-ACP [mitochondrion]
   Genes: CEM1 [YER061C] and ACP1 [YKL192C]

17. B-ketoacyl-ACP synthase (3-oxo-octanoyl-ACP) (No1) (r_2144No1)
   carboxyacetyl-ACP [mitochondrion] + H+ [mitochondrion] + hexanoyl-ACP [mitochondrion] + 5.0413e-07 prot_P32463 [cytoplasm] + 5.0413e-07 prot_P39525 [cytoplasm] -> CO2 [mitochondrion] + ACP1 [mitochondrion] + 3-oxo-octanoyl-ACP [mitochondrion]
   Genes: CEM1 [YER061C] and ACP1 [YKL192C]

18. malonyl-CoA-ACP transacylase (reversible) (No1) (r_0721_REVNo1)
   carboxyacetyl-ACP [mitochondrion] + CoA [mitochondrion] + 0.00023148 prot_P32463 [cytoplasm] + 0.00023148 prot_Q12283 [cytoplasm] -> malonyl-CoA [mitochondrion] + ACP1 [mitochondrion]
   Genes: ACP1 [YKL192C] and MCT1 [YOR221C]

19. ferrocytochrome-c:oxygen oxidoreductase (arm) (arm_r_0438)
   ferrocytochrome c + 1.266 H+ + 0.25 oxygen -> pmet_r_0438  (mitochondrion)
   Genes: (COX1 [Q0045] and COX2 [Q0250] and COX3 [Q0275] and COX9 [YDL067C] and CYC7 [YEL039C] and COX4 [YGL187C] and COX13 [YGL191W] and COX6 [YHR051W] and COX5B [YIL111W] and COX12 [YLR038C] and COX8 [YLR395C] and COX7 [YMR256C]) or (COX1 [Q0045] and COX2 [Q0250] and COX3 [Q0275] and COX9 [YDL067C] and CYC7 [YEL039C] and COX4 [YGL187C] and COX13 [YGL191W] and COX6 [YHR051W] and COX12 [YLR038C] and COX8 [YLR395C] and COX7 [YMR256C] and COX5A [YNL052W]) or (COX1 [Q0045] and COX2 [Q0250] and COX3 [Q0275] and COX9 [YDL067C] and COX4 [YGL187C] and COX13 [YGL191W] and COX6 [YHR051W] and COX5B [YIL111W] and CYC1 [YJR048W] and COX12 [YLR038C] and COX8 [YLR395C] and COX7 [YMR256C]) or (COX1 [Q0045] and COX2 [Q0250] and COX3 [Q0275] and COX9 [YDL067C] and COX4 [YGL187C] and COX13 [YGL191W] and COX6 [YHR051W] and CYC1 [YJR048W] and COX12 [YLR038C] and COX8 [YLR395C] and COX7 [YMR256C] and COX5A [YNL052W]) or (COX1 [Q0045] and COX2 [Q0250] and COX3 [Q0275] and COX9 [YDL067C] and COX23 [YHR116W] and COX20 [YDR231C] and COX18 [YGR062C] and COX16 [YJL003W] and COX11 [YPL132W] and COX19 [YLL018C-A])

20. ferrocytochrome-c:oxygen oxidoreductase (No1) (r_0438No1)
   pmet_r_0438 [mitochondrion] + 4.0054e-07 prot_P00401 [cytoplasm] + 4.0054e-07 prot_P00410 [cytoplasm] + 4.0054e-07 prot_P00420 [cytoplasm] + 4.0054e-07 prot_P00425 [cytoplasm] + 4.0054e-07 prot_P00427 [cytoplasm] + 4.0054e-07 prot_P04037 [cytoplasm] + 8.0109e-07 prot_P04039 [cytoplasm] + 4.0054e-07 prot_P07255 [cytoplasm] + 4.0054e-07 prot_P10174 [cytoplasm] + 4.0054e-07 prot_P32799 [cytoplasm] + 4.0054e-07 prot_Q01519 [cytoplasm] -> ferricytochrome c [mitochondrion] + 0.633 H+ [cytoplasm] + 0.5 H2O [mitochondrion]
   Genes: COX1 [Q0045] and COX2 [Q0250] and COX3 [Q0275] and COX9 [YDL067C] and CYC7 [YEL039C] and COX4 [YGL187C] and COX13 [YGL191W] and COX6 [YHR051W] and COX5B [YIL111W] and COX12 [YLR038C] and COX8 [YLR395C] and COX7 [YMR256C]

21. ubiquinol:ferricytochrome c reductase (No1) (r_0439No1)
   2 ferricytochrome c [mitochondrion] + 1.266 H+ [mitochondrion] + ubiquinol-6 [mitochondrion] + 2.5253e-06 prot_P00127 [cytoplasm] + 2.5253e-06 prot_P00128 [cytoplasm] + 2.5253e-06 prot_P00163 [cytoplasm] + 2.5253e-06 prot_P07143 [cytoplasm] + 2.5253e-06 prot_P07256 [cytoplasm] + 2.5253e-06 prot_P07257 [cytoplasm] + 2.5253e-06 prot_P08067 [cytoplasm] + 2.5253e-06 prot_P08525 [cytoplasm] + 2.5253e-06 prot_P22289 [cytoplasm] + 2.5253e-06 prot_P37299 [cytoplasm] -> 2 ferrocytochrome c [mitochondrion] + 2.532 H+ [cytoplasm] + ubiquinone-6 [mitochondrion]
   Genes: COB [Q0105] and COR1 [YBL045C] and QCR7 [YDR529C] and RIP1 [YEL024W] and CYC7 [YEL039C] and QCR6 [YFR033C] and QCR9 [YGR183C] and QCR10 [YHR001W-A] and QCR8 [YJL166W] and CYT1 [YOR065W] and QCR2 [YPR191W]

22. ferrocytochrome-c:oxygen oxidoreductase (No5) (r_0438No5)
   pmet_r_0438 [mitochondrion] + 2.3148e-05 prot_P00401 [cytoplasm] + 2.3148e-05 prot_P00410 [cytoplasm] + 2.3148e-05 prot_P00420 [cytoplasm] + 2.3148e-05 prot_P07255 [cytoplasm] + 2.3148e-05 prot_P19516 [cytoplasm] + 2.3148e-05 prot_P38824 [cytoplasm] + 2.3148e-05 prot_P47081 [cytoplasm] + 2.3148e-05 prot_P53239 [cytoplasm] + 2.3148e-05 prot_Q04935 [cytoplasm] + 2.3148e-05 prot_Q3E731 [cytoplasm] -> ferricytochrome c [mitochondrion] + 0.633 H+ [cytoplasm] + 0.5 H2O [mitochondrion]
   Genes: COX1 [Q0045] and COX2 [Q0250] and COX3 [Q0275] and COX9 [YDL067C] and COX23 [YHR116W] and COX20 [YDR231C] and COX18 [YGR062C] and COX16 [YJL003W] and COX11 [YPL132W] and COX19 [YLL018C-A]

23. succinate dehydrogenase (ubiquinone-6) (arm) (arm_r_1021)
   succinate + ubiquinone-6 -> pmet_r_1021  (mitochondrion)
   Genes: (SDH4 [YDR178W] and SDH9 [YJL045W] and SDH3 [YKL141W] and SDH2 [YLL041C]) or (SDH4 [YDR178W] and SDH3 [YKL141W] and SDH1 [YKL148C] and SDH2 [YLL041C]) or (SHH4 [YLR164W] and SDH9 [YJL045W] and SDH3 [YKL141W] and SDH2 [YLL041C])

24. succinate dehydrogenase (ubiquinone-6) (No1) (r_1021No1)
   pmet_r_1021 [mitochondrion] + 1.6633e-06 prot_P21801 [cytoplasm] + 1.6633e-06 prot_P33421 [cytoplasm] + 1.6633e-06 prot_P37298 [cytoplasm] + 1.6633e-06 prot_P47052 [cytoplasm] -> fumarate [mitochondrion] + ubiquinol-6 [mitochondrion]
   Genes: SDH4 [YDR178W] and SDH9 [YJL045W] and SDH3 [YKL141W] and SDH2 [YLL041C]

25. succinate dehydrogenase (ubiquinone-6) (reversible) (arm) (arm_r_1021_REV)
   fumarate + ubiquinol-6 -> pmet_r_1021_REV  (mitochondrion)
   Genes: (SDH4 [YDR178W] and SDH9 [YJL045W] and SDH3 [YKL141W] and SDH2 [YLL041C]) or (SDH4 [YDR178W] and SDH3 [YKL141W] and SDH1 [YKL148C] and SDH2 [YLL041C]) or (SHH4 [YLR164W] and SDH9 [YJL045W] and SDH3 [YKL141W] and SDH2 [YLL041C])

26. succinate dehydrogenase (ubiquinone-6) (reversible) (No1) (r_1021_REVNo1)
   3.4897e-06 prot_P21801 [cytoplasm] + 3.4897e-06 prot_P33421 [cytoplasm] + 3.4897e-06 prot_P37298 [cytoplasm] + 3.4897e-06 prot_P47052 [cytoplasm] + pmet_r_1021_REV [mitochondrion] -> succinate [mitochondrion] + ubiquinone-6 [mitochondrion]
   Genes: SDH4 [YDR178W] and SDH9 [YJL045W] and SDH3 [YKL141W] and SDH2 [YLL041C]

27. succinate dehydrogenase (ubiquinone-6) (reversible) (No2) (r_1021_REVNo2)
   3.4897e-06 prot_P21801 [cytoplasm] + 3.4897e-06 prot_P33421 [cytoplasm] + 3.4897e-06 prot_P37298 [cytoplasm] + 3.4897e-06 prot_Q00711 [cytoplasm] + pmet_r_1021_REV [mitochondrion] -> succinate [mitochondrion] + ubiquinone-6 [mitochondrion]
   Genes: SDH4 [YDR178W] and SDH3 [YKL141W] and SDH1 [YKL148C] and SDH2 [YLL041C]

28. succinate dehydrogenase (ubiquinone-6) (reversible) (No3) (r_1021_REVNo3)
   3.4897e-06 prot_P21801 [cytoplasm] + 3.4897e-06 prot_P33421 [cytoplasm] + 3.4897e-06 prot_P47052 [cytoplasm] + 3.4897e-06 prot_Q06236 [cytoplasm] + pmet_r_1021_REV [mitochondrion] -> succinate [mitochondrion] + ubiquinone-6 [mitochondrion]
   Genes: SHH4 [YLR164W] and SDH9 [YJL045W] and SDH3 [YKL141W] and SDH2 [YLL041C]

29. succinate dehydrogenase (ubiquinone-6) (No2) (r_1021No2)
   pmet_r_1021 [mitochondrion] + 1.6633e-06 prot_P21801 [cytoplasm] + 1.6633e-06 prot_P33421 [cytoplasm] + 1.6633e-06 prot_P37298 [cytoplasm] + 1.6633e-06 prot_Q00711 [cytoplasm] -> fumarate [mitochondrion] + ubiquinol-6 [mitochondrion]
   Genes: SDH4 [YDR178W] and SDH3 [YKL141W] and SDH1 [YKL148C] and SDH2 [YLL041C]

30. succinate dehydrogenase (ubiquinone-6) (No3) (r_1021No3)
   pmet_r_1021 [mitochondrion] + 1.6633e-06 prot_P21801 [cytoplasm] + 1.6633e-06 prot_P33421 [cytoplasm] + 1.6633e-06 prot_P47052 [cytoplasm] + 1.6633e-06 prot_Q06236 [cytoplasm] -> fumarate [mitochondrion] + ubiquinol-6 [mitochondrion]
   Genes: SHH4 [YLR164W] and SDH9 [YJL045W] and SDH3 [YKL141W] and SDH2 [YLL041C]